Fabibacter (bioasp/seed2lp): Nucleotide Salvage Pathway
Organism: Roseivirga pacifica
87 reactions and 46 genes.
The model file names no subsystems; reactions are grouped by the subsystem or pathway that their identifiers have in BiGG, VMH, KEGG or MetaCyc, so a group may be only a fragment of its pathway.

1. Adenylate kinase (ADK1), EC 2.7.4.3
   AMP + ATP <-> 2 ADP  (cytosol)
   Genes: BMW98_RS05680 [WP_090257545_1]

2. Adentylate kinase (GTP) (ADK3), EC 2.7.4.4
   AMP + GTP <-> ADP + GDP  (cytosol)
   Genes: BMW98_RS05680 [WP_090257545_1] or gmk [WP_090260913_1]

3. AMP nucleosidase (AMPN), EC 3.2.2.4
   AMP + H2O -> Adenine + Alpha-D-Ribose 5-phosphate  (cytosol)
   Genes: BMW98_RS17425 [WP_090260283_1]

4. Adenine deaminase (ADD), EC 3.5.4.2
   Adenine + H+ + H2O -> Hypoxanthine + Ammonium  (cytosol)
   Genes: BMW98_RS06325 [WP_090257668_1] or ade [WP_090258991_1] or BMW98_RS15460 [WP_090259564_1]

5. Hypoxanthine dehydrogenase (HXAND), EC 1.17.1.4
   H2O + Hypoxanthine + NAD+ -> H+ + NADH + Xanthine  (cytosol)
   Genes: BMW98_RS09790 [WP_090258405_1] or BMW98_RS13890 [WP_090259180_1]

6. Purine-nucleoside phosphorylase (Xanthosine) (PUNP7), EC 2.4.2.1
   Phosphate + Xanthosine <-> Alpha-D-Ribose 1-phosphate + Xanthine  (cytosol)
   Genes: BMW98_RS19260 [WP_090260965_1]

7. Purine-nucleoside phosphorylase (Adenosine) (PUNP1), EC 2.4.2.1
   Adenosine + Phosphate <-> Adenine + Alpha-D-Ribose 1-phosphate  (cytosol)
   Genes: BMW98_RS19260 [WP_090260965_1]

8. Purine-nucleoside phosphorylase (Deoxyadenosine) (PUNP2), EC 2.4.2.1
   Deoxyadenosine + Phosphate <-> 2-Deoxy-D-ribose 1-phosphate + Adenine  (cytosol)
   Genes: BMW98_RS19260 [WP_090260965_1]

9. Deoxyuridine phosphorylase (DURIPP), EC 2.4.2.4
   Deoxyuridine + Phosphate <-> 2-Deoxy-D-ribose 1-phosphate + Uracil  (cytosol)
   Genes: BMW98_RS19260 [WP_090260965_1]

10. Purine-nucleoside phosphorylase (Deoxyguanosine) (PUNP4), EC 2.4.2.4
   Deoxyguanosine + Phosphate <-> 2-Deoxy-D-ribose 1-phosphate + Guanine  (cytosol)
   Genes: BMW98_RS19260 [WP_090260965_1]

11. Purine-nucleoside phosphorylase (Deoxyinosine) (PUNP6), EC 2.4.2.4
   Deoxyinosine + Phosphate <-> 2-Deoxy-D-ribose 1-phosphate + Hypoxanthine  (cytosol)
   Genes: BMW98_RS19260 [WP_090260965_1]

12. Hypoxanthine phosphoribosyltransferase (Hypoxanthine) (HXPRT), EC 2.4.2.8
   Hypoxanthine + 5-Phospho-alpha-D-ribose 1-diphosphate -> IMP + Diphosphate  (cytosol)
   Genes: hpt [WP_090257544_1]

13. Purine-nucleoside phosphorylase (Inosine) (PUNP5), EC 2.4.2.15
   Inosine + Phosphate <-> Hypoxanthine + Alpha-D-Ribose 1-phosphate  (cytosol)
   Genes: BMW98_RS19260 [WP_090260965_1]

14. Purine-nucleoside phosphorylase (Guanosine) (PUNP3), EC 2.4.2.15
   Guanosine + Phosphate <-> Guanine + Alpha-D-Ribose 1-phosphate  (cytosol)
   Genes: BMW98_RS19260 [WP_090260965_1]

15. Guanine phosphoribosyltransferase (GUAPRT), EC 2.4.2.8
   Guanine + 5-Phospho-alpha-D-ribose 1-diphosphate -> GMP + Diphosphate  (cytosol)
   Genes: hpt [WP_090257544_1]

16. Guanylate kinase (GMP:ATP) (GK1), EC 2.7.4.8
   ATP + GMP <-> ADP + GDP  (cytosol)
   Genes: gmk [WP_090260913_1]

17. Pyrimidine-nucleoside phosphorylase (uracil) (PYNP2r), EC 2.4.2.3
   Phosphate + Uridine <-> Alpha-D-Ribose 1-phosphate + Uracil  (cytosol)
   Genes: BMW98_RS16265 [WP_090259854_1]

18. Uracil phosphoribosyltransferase (UPPRT), EC 2.4.2.9
   5-Phospho-alpha-D-ribose 1-diphosphate + Uracil -> Diphosphate + UMP  (cytosol)
   Genes: BMW98_RS00290 [WP_090256371_1] or pyrR [WP_090256503_1] or upp [WP_090257542_1]

19. 5'-nucleotidase (UMP) (NTD2), EC 3.1.3.5
   H2O + UMP -> Phosphate + Uridine  (cytosol)
   Genes: WP_090256609.1 or BMW98_RS10710 [WP_090259439_1]

20. Uridine kinase  ATPUridine (URIK1), EC 2.7.1.48
   ATP + Uridine -> ADP + H+ + UMP  (cytosol)
   Genes: udk [WP_090257639_1]

21. UMP kinase (UMPK), EC 2.7.4.4
   ATP + UMP <-> ADP + UDP  (cytosol)
   Genes: pyrH [WP_090257933_1] or cmk [WP_090258989_1]

22. Uridine kinase (GTP:Uridine) (URIK2), EC 2.7.1.48
   GTP + Uridine -> GDP + H+ + UMP  (cytosol)
   Genes: udk [WP_090257639_1]

23. Xanthine dehydrogenase (XAND), EC 1.17.1.4
   H2O + NAD+ + Xanthine -> H+ + NADH + Urate  (cytosol)
   Genes: BMW98_RS09790 [WP_090258405_1] or BMW98_RS13890 [WP_090259180_1]

24. Ap4A synthetase (AP4AS), EC 2.7.7
   2 ATP + H+ -> P1,P4-Bis(5'-adenosyl) tetraphosphate + Diphosphate  (cytosol)
   Genes: lysS [WP_090257995_1]

25. Ap4A hydrolase (AP4AH), EC 3.6.1.41
   P1,P4-Bis(5'-adenosyl) tetraphosphate + H2O -> 2 ADP + 2 H+  (cytosol)

26. ATP amine hydrolysis (spontaneous) (ATPHs), EC 3.5.4.18
   ATP + H+ + H2O -> ITP + Ammonium  (cytosol)
   Genes: none (spontaneous)

27. Adentylate kinase (ITP) (ADK4)
   AMP + ITP <-> ADP + IDP  (cytosol)
   Genes: BMW98_RS05680 [WP_090257545_1]

28. Nucleoside-triphosphatase (ITP) (NTP10), EC 3.6.1.5
   H2O + ITP -> H+ + IDP + Phosphate  (cytosol)
   Genes: yjjX [WP_090256985_1] or rsgA [WP_090260637_1]

29. Nucleoside triphosphate pyrophosphorylase (itp) (NTPP9), EC 3.6.1.8
   H2O + ITP -> H+ + IMP + Diphosphate  (cytosol)
   Genes: mazG [WP_090256879_1] or rdgB [WP_090257638_1]

30. Cytosine deaminase (CSND), EC 3.5.4.1
   Cytosine + H+ + H2O -> Ammonium + Uracil  (cytosol)
   Genes: BMW98_RS04975 [WP_090257413_1]

31. Cytidylate kinase (CMP) (CYTK1), EC 2.7.4.25
   ATP + CMP <-> ADP + CDP  (cytosol)
   Genes: cmk [WP_090258989_1]

32. Nucleoside-diphosphate kinase (ATP:CDP) (NDPK3), EC 2.7.4.6
   ATP + CDP <-> ADP + CTP  (cytosol)
   Genes: BMW98_RS06140 [WP_090257634_1]

33. Nucleoside-triphosphatase (CTP) (NTP5), EC 3.6.1.5
   CTP + H2O -> CDP + H+ + Phosphate  (cytosol)
   Genes: rdgB [WP_090257638_1] or rsgA [WP_090260637_1]

34. Pyruvate kinase(4) (PYK4), EC 2.7.1.40
   CDP + H+ + Phosphoenolpyruvate -> CTP + Pyruvate  (cytosol)
   Genes: pyk [WP_090260106_1]

35. Nucleoside triphosphate pyrophosphorylase (ctp) (NTPP4), EC 3.6.1.8
   CTP + H2O -> CMP + H+ + Diphosphate  (cytosol)
   Genes: mazG [WP_090256879_1]

36. Ribonucleoside triphosphate reductase  CTP (RNTR3), EC 1.17.4.2
   CTP + Reduced thioredoxin -> DCTP + H2O + Oxidized thioredoxin  (cytosol)
   Genes: BMW98_RS13370 [WP_090259081_1]

37. DCTP deaminase (DCTPD), EC 3.5.4.13
   DCTP + H+ + H2O -> DUTP + Ammonium  (cytosol)
   Genes: dcd [WP_090259258_1]

38. Nucleoside-diphosphate kinase (ATP:dUDP) (NDPK6), EC 2.7.4.6
   ATP + DUDP <-> ADP + DUTP  (cytosol)
   Genes: BMW98_RS06140 [WP_090257634_1]

39. Nucleoside-diphosphate kinase (ATP:dCDP) (NDPK7), EC 2.7.4.6
   ATP + DCDP <-> ADP + DCTP  (cytosol)
   Genes: BMW98_RS06140 [WP_090257634_1]

40. Nucleoside triphosphate pyrophosphorylase (dctp) (NTPP3), EC 3.6.1.65
   DCTP + H2O -> DCMP + H+ + Diphosphate  (cytosol)
   Genes: mazG [WP_090256879_1]

41. Cytidylate kinase (dCMP) (CYTK2), EC 2.7.4.25
   ATP + DCMP <-> ADP + DCDP  (cytosol)
   Genes: cmk [WP_090258989_1]

42. Ribonucleoside-diphosphate reductase (CDP) (RNDR3), EC 1.17.4.1
   CDP + Reduced thioredoxin -> DCDP + H2O + Oxidized thioredoxin  (cytosol)
   Genes: WP_090259121.1 or (BMW98_RS06620 [WP_090257725_1] and BMW98_RS06625 [WP_090257726_1]) or (BMW98_RS06620 [WP_090257725_1] and BMW98_RS06625 [WP_090257726_1] and BMW98_RS13370 [WP_090259081_1])

43. Deoxycytidine deaminase (DCYTD), EC 3.5.4.5
   Deoxycytidine + H+ + H2O -> Deoxyuridine + Ammonium  (cytosol)
   Genes: cdd [WP_090259912_1]

44. Deoxyuridine kinase (ATP:Deoxyuridine) (DURIK1), EC 2.7.1.21
   ATP + Deoxyuridine -> ADP + DUMP + H+  (cytosol)
   Genes: BMW98_RS04570 [WP_090257290_1]

45. 5'-nucleotidase (dUMP) (NTD1), EC 3.1.3.89
   DUMP + H2O -> Deoxyuridine + Phosphate  (cytosol)
   Genes: WP_090256609.1 or BMW98_RS10710 [WP_090259439_1]

46. Thymidylate synthase (TMDS), EC 2.1.1.45
   DUMP + 5,10-Methylenetetrahydrofolate -> 7,8-Dihydrofolate + DTMP  (cytosol)
   Genes: BMW98_RS14935 [WP_090259380_1]

47. DTMP kinase (DTMPK), EC 2.7.4.9
   ATP + DTMP <-> ADP + DTDP  (cytosol)

48. Nucleoside-diphosphate kinase (ATP:dTDP) (NDPK4), EC 2.7.4.6
   ATP + DTDP <-> ADP + DTTP  (cytosol)
   Genes: BMW98_RS06140 [WP_090257634_1]

49. Nucleoside triphosphate pyrophosphorylase (dttp) (NTPP7), EC 3.6.1.19
   DTTP + H2O -> DTMP + H+ + Diphosphate  (cytosol)
   Genes: mazG [WP_090256879_1]

50. 5'-nucleotidase (dTMP) (NTD5), EC 3.1.3.89
   DTMP + H2O -> Phosphate + Thymidine  (cytosol)
   Genes: WP_090256609.1 or BMW98_RS10710 [WP_090259439_1]

51. Thymidine kinase (ATP:thymidine) (TMDK1), EC 2.7.1.21
   ATP + Thymidine -> ADP + DTMP + H+  (cytosol)
   Genes: BMW98_RS04570 [WP_090257290_1]

52. Uridylate kinase (dUMP) (URIDK2r), EC 2.7.4.9
   ATP + DUMP <-> ADP + DUDP  (cytosol)
   Genes: cmk [WP_090258989_1]

53. Diguanylate cyclase (DGUNC)
   2 GTP -> 2 Diphosphate + Cyclic diguanosine monophosphate  (cytosol)
   Genes: BMW98_RS09610 [WP_090258371_1] or BMW98_RS12395 [WP_090258899_1] or WP_090259305.1 or BMW98_RS15835 [WP_090259701_1] or BMW98_RS18855 [WP_090260827_1]

54. GTP amine hydrolysis (spontaneous) (GTPHs)
   GTP + H+ + H2O -> Ammonium + XTP  (cytosol)
   Genes: none (spontaneous)

55. Nucleoside triphosphate pyrophosphorylase (xtp) (NTPP11), EC 3.6.1.66
   H2O + XTP -> H+ + Diphosphate + Xanthosine 5'-phosphate  (cytosol)
   Genes: rdgB [WP_090257638_1]

56. Linear diguanylate phosphodiesterase (LDGUNPD)
   H2O + 5-Phosphoguanylyl(3->5)guanosine -> 2 GMP + H+  (cytosol)

57. Nucleoside-diphosphate kinase (ATP:GDP) (NDPK1), EC 2.7.4.6
   ATP + GDP <-> ADP + GTP  (cytosol)
   Genes: BMW98_RS06140 [WP_090257634_1]

58. Nucleoside-diphosphate kinase (ATP:UDP) (NDPK2), EC 2.7.4.6
   ATP + UDP <-> ADP + UTP  (cytosol)
   Genes: BMW98_RS06140 [WP_090257634_1]

59. Nucleoside triphosphate pyrophosphorylase (utp) (NTPP8), EC 3.6.1.8
   H2O + UTP -> H+ + Diphosphate + UMP  (cytosol)
   Genes: mazG [WP_090256879_1]

60. Ribonucleoside triphosphate reductase  UTP (RNTR4), EC 1.17.4.2
   Reduced thioredoxin + UTP -> DUTP + H2O + Oxidized thioredoxin  (cytosol)
   Genes: BMW98_RS13370 [WP_090259081_1]

61. Nicotinate-nucleotide adenylyltransferase (NNATr), EC 2.7.7.18
   ATP + H+ + Nicotinate D-ribonucleotide <-> Deamino-NAD+ + Diphosphate  (cytosol)
   Genes: nadD [WP_090260912_1]

62. 5'-nucleotidase (CMP) (NTD4), EC 3.1.3.91
   CMP + H2O -> Cytidine + Phosphate  (cytosol)
   Genes: surE [WP_090259747_1]

63. Cytidine deaminase (CYTD), EC 3.5.4.5
   Cytidine + H+ + H2O -> Ammonium + Uridine  (cytosol)
   Genes: cdd [WP_090259912_1]

64. ATP:cytidine 5'-phosphotransferase (CYTDK1), EC 2.7.1.48
   ATP + Cytidine -> ADP + CMP + H+  (cytosol)
   Genes: udk [WP_090257639_1]

65. Cytidine kinase (GTP) (CYTDK2), EC 2.7.1.48
   Cytidine + GTP -> CMP + GDP + H+  (cytosol)
   Genes: udk [WP_090257639_1]

66. 5'-nucleotidase (AMP) (NTD7), EC 3.1.3.5
   AMP + H2O -> Adenosine + Phosphate  (cytosol)
   Genes: surE [WP_090259747_1]

67. Adenosine kinase (ADNK1), EC 2.7.1.74
   Adenosine + ATP -> ADP + AMP + H+  (cytosol)
   Genes: BMW98_RS05680 [WP_090257545_1] or BMW98_RS15370 [WP_090259531_1] or BMW98_RS18810 [WP_090260811_1]

68. Nucleoside-triphosphatase (GTP) (NTP3), EC 3.6.5.6
   GTP + H2O -> GDP + H+ + Phosphate  (cytosol)
   Genes: rdgB [WP_090257638_1] or rsgA [WP_090260637_1]

69. Nucleoside triphosphate pyrophosphorylase (gtp) (NTPP2), EC 3.6.1.8
   GTP + H2O -> GMP + H+ + Diphosphate  (cytosol)
   Genes: mazG [WP_090256879_1]

70. Nucleoside triphosphate pyrophosphorylase (atp) (NTPP6), EC 3.6.1.8
   ATP + H2O -> AMP + H+ + Diphosphate  (cytosol)
   Genes: mazG [WP_090256879_1]

71. Pyruvate kinase(2) (PYK2), EC 2.7.1.40
   H+ + Phosphoenolpyruvate + UDP -> Pyruvate + UTP  (cytosol)
   Genes: pyk [WP_090260106_1]

72. Pyruvate kinase(3) (PYK3), EC 2.7.1.40
   GDP + H+ + Phosphoenolpyruvate -> GTP + Pyruvate  (cytosol)
   Genes: pyk [WP_090260106_1]

73. Ribonucleoside-diphosphate reductase (ADP) (RNDR1), EC 1.17.4.1
   ADP + Reduced thioredoxin -> DADP + H2O + Oxidized thioredoxin  (cytosol)
   Genes: WP_090259121.1 or (BMW98_RS06620 [WP_090257725_1] and BMW98_RS06625 [WP_090257726_1]) or (BMW98_RS06620 [WP_090257725_1] and BMW98_RS06625 [WP_090257726_1] and BMW98_RS13370 [WP_090259081_1])

74. Deoxyadenylate kinase (DADK), EC 2.7.4.3
   ATP + DAMP <-> ADP + DADP  (cytosol)
   Genes: BMW98_RS05680 [WP_090257545_1] or BMW98_RS19955 [WP_090261222_1]

75. Nucleoside-diphosphate kinase (ATP:dADP) (NDPK8), EC 2.7.4.6
   ATP + DADP <-> ADP + DATP  (cytosol)
   Genes: BMW98_RS06140 [WP_090257634_1]

76. DATP amine hydrolysis (spontaneous) (DATPHs)
   DATP + H+ + H2O -> DITP + Ammonium  (cytosol)
   Genes: none (spontaneous)

77. Nucleoside triphosphate pyrophosphorylase (ditp) (NTPP10), EC 3.6.1.66
   DITP + H2O -> DIMP + H+ + Diphosphate  (cytosol)
   Genes: mazG [WP_090256879_1] or rdgB [WP_090257638_1]

78. 5'-nucleotidase (dIMP) (NTD12)
   DIMP + H2O -> Deoxyinosine + Phosphate  (cytosol)

79. Nucleoside triphosphate pyrophosphorylase (datp) (NTPP5), EC 3.6.1.19
   DATP + H2O -> DAMP + H+ + Diphosphate  (cytosol)
   Genes: mazG [WP_090256879_1]

80. Ribonucleoside-diphosphate reductase (GDP) (RNDR2), EC 1.17.4.1
   GDP + Reduced thioredoxin -> DGDP + H2O + Oxidized thioredoxin  (cytosol)
   Genes: WP_090259121.1 or (BMW98_RS06620 [WP_090257725_1] and BMW98_RS06625 [WP_090257726_1]) or (BMW98_RS06620 [WP_090257725_1] and BMW98_RS06625 [WP_090257726_1] and BMW98_RS13370 [WP_090259081_1])

81. Deoxyguanylate kinase (dGMP:ATP) (DGK1), EC 2.7.4.8
   ATP + DGMP <-> ADP + DGDP  (cytosol)
   Genes: gmk [WP_090260913_1]

82. Nucleoside-diphosphate kinase (ATP:dGDP) (NDPK5), EC 2.7.4.6
   ATP + DGDP <-> ADP + DGTP  (cytosol)
   Genes: BMW98_RS06140 [WP_090257634_1]

83. Nucleoside triphosphate pyrophosphorylase (dgtp) (NTPP1), EC 3.6.1.19
   DGTP + H2O -> DGMP + H+ + Diphosphate  (cytosol)
   Genes: mazG [WP_090256879_1]

84. Nucleoside triphosphate tripolyhydrolase (NTPTP1), EC 3.1.5.1
   DGTP + H2O -> Deoxyguanosine + Inorganic triphosphate  (cytosol)
   Genes: dgt [WP_090257149_1]

85. Ribonucleoside-diphosphate reductase (UDP) (RNDR4), EC 1.17.4.1
   Reduced thioredoxin + UDP -> DUDP + H2O + Oxidized thioredoxin  (cytosol)
   Genes: WP_090259121.1 or (BMW98_RS06620 [WP_090257725_1] and BMW98_RS06625 [WP_090257726_1]) or (BMW98_RS06620 [WP_090257725_1] and BMW98_RS06625 [WP_090257726_1] and BMW98_RS13370 [WP_090259081_1])

86. Ribonucleoside triphosphate reductase  ATP (RNTR1), EC 1.17.4.2
   ATP + Reduced thioredoxin -> DATP + H2O + Oxidized thioredoxin  (cytosol)
   Genes: BMW98_RS13370 [WP_090259081_1]

87. Ribonucleoside triphosphate reductase  GTP (RNTR2), EC 1.17.4.2
   GTP + Reduced thioredoxin -> DGTP + H2O + Oxidized thioredoxin  (cytosol)
   Genes: BMW98_RS13370 [WP_090259081_1]

Genes: BMW98_RS06325, ade, BMW98_RS15460, BMW98_RS05680, gmk, BMW98_RS15370, BMW98_RS18810, BMW98_RS17425, lysS, BMW98_RS04975, cdd, udk, cmk, BMW98_RS19955, dcd, BMW98_RS09610, BMW98_RS12395, WP_090259305.1, BMW98_RS15835, BMW98_RS18855, BMW98_RS04570, BMW98_RS19260, hpt, BMW98_RS09790, BMW98_RS13890, BMW98_RS06140, nadD, WP_090256609.1, BMW98_RS10710, surE, yjjX, rsgA, rdgB, mazG, dgt, pyk, BMW98_RS16265, WP_090259121.1, BMW98_RS06620, BMW98_RS06625, BMW98_RS13370, BMW98_RS14935, pyrH, BMW98_RS00290, pyrR, upp